Lysine Metabolism in an organism or community that the file does not name
Subsystem of 129 (SBRG/bigg_models), a genome-scale metabolic model of an organism or community that the file does not name. It holds 3 reactions and 3 genes.

- Piperideine + 2 H2O + NAD+ → H+ + 5-Aminopentanoate + NADH in the cytosol. Piperideine dehydrogenase (EC 1.5.1), encoded by EcDH1_0580.
- 5-Oxopentanoate + H2O + NAD+ ⇌ NADH + Glutarate + 2 H+ in the cytosol. Glutarate-semialdehyde:NAD+ oxidoreductase (EC 1.2.1.20), encoded by EcDH1_1022.
- Glutarate + ATP + CoA → Phosphate + ADP + Glutaryl-CoA in the cytosol. Glutaryl-CoA synthetase (EC 6.2.1.6), encoded by EcDH1_2907.

Genes: EcDH1_0580, EcDH1_1022, EcDH1_2907